Aflatoxin biosynthesis in Staphylococcus aureus (strain NCTC 8325)
Subsystem of Path2Models BMID000000141098, a genome-scale metabolic model of Staphylococcus aureus (strain NCTC 8325). It holds 1 reaction and 6 genes.
The model assigns no subsystems; reactions are grouped by the KEGG pathway of their KEGG reaction, so a group may be only a fragment of its pathway. Arrows are two-way because the pipeline did not curate directions.

- H(+) + malonyl-CoA(5-) + ADP + phosphate <=> acetyl-CoA(4-) + ATP + bicarbonate in the intracellular. Acetyl-CoA:carbon-dioxide ligase (ADP-forming) (EC 6.4.1.2), encoded by SAOUHSC_01623 or SAOUHSC_01624 or SAOUHSC_01709 or SAOUHSC_01710 or SAOUHSC_01808 or SAOUHSC_01809. KEGG R00742.

Genes: SAOUHSC_01623, SAOUHSC_01624, SAOUHSC_01709, SAOUHSC_01710, SAOUHSC_01808, SAOUHSC_01809